AGORA2 Streptococcus mutans 66 2A: Vitamin B12 metabolism
Organism: Streptococcus mutans 66 2A
10 reactions and 1 gene.

- Adenosyl cobyrinate diamide + 4 ATP + 4 L-glutamine + 4 H2O => adenosyl-cobyric acid + 4 ADP + 4 L-glutamate + 4 H+ + 4 phosphate in the cytosol. adenosylcobyric acid synthase (glutamine-hydrolysing) (EC 6.3.5.10), encoded by 857111.3.250.peg.
- ATP + Cobinamide + H+ <=> Adenosyl cobinamide + triphosphate(5-) in the cytosol. Cobinamide adenyltransferase (EC 2.5.1.17), no gene assigned.
- Adenosyl cobinamide + ATP => Adenosyl cobinamide phosphate + ADP + H+ in the cytosol. Adenosyl cobinamide kinase (EC 2.7.1.156), no gene assigned.
- Adenosyl cobinamide phosphate + GTP + H+ => Adenosine-GDP-cobinamide + Diphosphate in the cytosol. Adenosyl cobinamide phosphate guanyltransferase (EC 2.7.1.156), no gene assigned.
- Adenosine-GDP-cobinamide + N1-(alpha-D-ribosyl)-5,6-dimethylbenzimidazole => Adenosylcobalamin + GMP + H+ in the cytosol. Adenosylcobalamin 5-phosphate synthase (EC 3.1.3.73), no gene assigned.
- 3 Fumarate + Protoporphyrinogen IX => Protoporphyrin + 3 Succinate in the cytosol. protoporphyrinogen oxidase (anaerobic) (EC 1.3.3.4), no gene assigned.
- N1-(5-Phospho-alpha-D-ribosyl)-5,6-dimethylbenzimidazole + H2O => phosphate + N1-(alpha-D-ribosyl)-5,6-dimethylbenzimidazole in the cytosol. alpha-ribazole 5-phosphate phosphatase (EC 3.1.3.-), no gene assigned.
- 2 S-Adenosyl-L-methionine + Uroporphyrinogen III => 2 S-Adenosyl-L-homocysteine + dihydrosirohydrochlorin + H+ in the cytosol. uroporphyrinogen methyltransferase (EC 2.1.1.107), no gene assigned.
- dihydrosirohydrochlorin + NAD+ => H+ + NADH + sirohydrochlorin in the cytosol. sirohydrochlorin dehydrogenase (NAD) (EC 1.3.1.76, 2.1.1.107), no gene assigned.
- Fe2+ + sirohydrochlorin => 3 H+ + Siroheme in the cytosol. sirohydrochlorin ferrochelatase (EC 2.1.1.107, 1.3.1.76, 4.99.1.4), no gene assigned.